AzL1_transposed_filled_constrained (YahyaFarooqi/AntiGEM): Fatty Acid Degradation
Organism: Bacillus subtilis subsp. subtilis str. 168
5 reactions and 9 genes.
The model file names no subsystems; reactions are grouped by the subsystem or pathway that their identifiers have in BiGG, VMH, KEGG or MetaCyc, so a group may be only a fragment of its pathway.

- H+ + Trans-Hex-2-enoyl-CoA + NADH → Hexanoyl-CoA (n-C6:0CoA) + NAD+ in the cytosol. Acyl-CoA dehydrogenase (hexanoyl-CoA) (EC 1.3.1.44), encoded by acdA or mmgC.
- Crotonoyl-CoA + H+ + NADH → Butanoyl-CoA + NAD+ in the cytosol. Acyl-CoA dehydrogenase (butanoyl-CoA) (EC 1.3.1.44, 1.3.99.2, 1.3.1.9), encoded by fadE or mmgC or acdA or ldeJ or ydbM.
- H+ + NADH + Trans-Oct-2-enoyl-CoA → NAD+ + Octanoyl-CoA (n-C8:0CoA) in the cytosol. Acyl-CoA dehydrogenase (octanoyl-CoA) (EC 1.3.99.3), encoded by mmgC or acdA.
- H+ + NADH + Trans-Tetradec-2-enoyl-CoA → NAD+ + Tetradecanoyl-CoA (n-C14:0CoA) in the cytosol. Acyl-CoA dehydrogenase (tetradecanoyl-CoA) (EC 1.3.99.3), encoded by acdA or mmgC.
- ATP + CoA + Octadecanoate (n-C18:0) → AMP + Diphosphate + Stearyl CoA n C180CoA in the cytosol. Fatty acid  CoA ligase  octadecanoate (EC 6.2.1.3), encoded by lcfB or yhfT or ldeI or lcfA.